One subsystem of 1965549.0 (lanl/friendlyNets), a genome-scale metabolic model of Gemmiger sp. An120: 110 reactions and 114 genes.
The model file names no subsystems; reactions are grouped by the subsystem or pathway that their identifiers have in BiGG, VMH, KEGG or MetaCyc, so a group may be only a fragment of its pathway.

- Galactose [extracellular space] + H2O [cytosol] + ATP [cytosol] → Galactose [cytosol] + ADP [cytosol] + Phosphate [cytosol] + H+ [cytosol]. D-galactose transport via ABC system, encoded by WP_087171672.1 or WP_087171670.1 or WP_087171671.1.
- L-methionine R-oxide [extracellular space] + H2O [cytosol] + ATP [cytosol] → L-methionine R-oxide [cytosol] + ADP [cytosol] + Phosphate [cytosol] + H+ [cytosol]. L-methionine R-oxide transport via ABC system, encoded by WP_087172549.1 and WP_087172548.1.
- Pb [cytosol] + H2O [cytosol] + ATP [cytosol] → Pb [extracellular space] + ADP [cytosol] + Phosphate [cytosol] + H+ [cytosol]. Lead (Pb+2) ABC transporter, encoded by WP_087171474.1 or WP_087172197.1 or WP_087169892.1.
- L-alanylglycine [extracellular space] + H2O [cytosol] + ATP [cytosol] → L-alanylglycine [cytosol] + ADP [cytosol] + Phosphate [cytosol] + H+ [cytosol]. oligopeptide-transporting ATPase (EC 3.6.3.23, 3.A.1.5.-), encoded by WP_087171495.1 or WP_158098603.1 or WP_158098583.1 or WP_087171336.1.
- ala-L-Thr-L [extracellular space] + H2O [cytosol] + ATP [cytosol] → ala-L-Thr-L [cytosol] + ADP [cytosol] + Phosphate [cytosol] + H+ [cytosol]. Dipeptide transport via ABC system (ala-thr) (EC 3.A.1.5.-), encoded by WP_087171495.1 or WP_158098603.1 or WP_158098583.1 or WP_087171336.1.
- PPi [cytosol] + H+ [cytosol] → PPi [extracellular space] + H+ [extracellular space]. phosphate ABC transporter permease protein, encoded by WP_087172559.1.
- ala-L-glu-L [extracellular space] + H2O [cytosol] + ATP [cytosol] → ala-L-glu-L [cytosol] + ADP [cytosol] + Phosphate [cytosol] + H+ [cytosol]. Dipeptide transport via ABC system (ala-glu) (EC 3.A.1.5.-), encoded by WP_087171495.1 or WP_158098603.1 or WP_158098583.1 or WP_087171336.1.
- Phosphoenolpyruvate [cytosol] + Salicin [extracellular space] ⇌ Salicin-6P [cytosol] + Pyruvate [cytosol]. salicin transport via PEP:Pyr PTS, encoded by WP_158098580.1 or WP_087171779.1.
- GLUM [extracellular space] + Phosphoenolpyruvate [cytosol] ⇌ D-Glucosamine phosphate [cytosol] + Pyruvate [cytosol]. D-glucosamine transport via PEP:Pyr PTS, encoded by WP_158098580.1 or WP_087171779.1.
- D-Fructose [extracellular space] + Phosphoenolpyruvate [cytosol] ⇌ D-fructose-1-phosphate [cytosol] + Pyruvate [cytosol]. D-fructose transport via PEP:Pyr PTS, encoded by WP_087170710.1 or WP_158098580.1 or WP_087171779.1 or WP_087170710.1 or WP_087170710.1.
- D-Mannitol [extracellular space] + Phosphoenolpyruvate [cytosol] ⇌ D-mannitol-1-phosphate [cytosol] + Pyruvate [cytosol]. mannitol transport via PEP:Pyr PTS, encoded by WP_158098580.1 or WP_087171779.1.
- Maltose [extracellular space] + Phosphoenolpyruvate [cytosol] ⇌ maltose-6-phosphate [cytosol] + Pyruvate [cytosol]. maltose transport via PEP:Pyr PTS, encoded by WP_158098580.1 or WP_087171779.1.
- Sucrose [extracellular space] + Phosphoenolpyruvate [cytosol] ⇌ 6-Phosphosucrose [cytosol] + Pyruvate [cytosol]. sucrose transport via PEP:Pyr PTS, encoded by WP_158098580.1 or WP_087171779.1.
- Dulcose [extracellular space] + Phosphoenolpyruvate [cytosol] ⇌ Galactitol 1-phosphate [cytosol] + Pyruvate [cytosol]. Galactitol transport via PEP:Pyr PTS, encoded by WP_158098580.1 or WP_087171779.1.
- N-Acetyl-D-glucosamine [extracellular space] + Phosphoenolpyruvate [cytosol] ⇌ Pyruvate [cytosol] + N-Acetyl-D-glucosamine 6-phosphate [cytosol]. N-Acetyl-D-glucosamine transport via PEP:Pyr PTS, encoded by WP_158098580.1 or WP_087171779.1.
- Ursin [extracellular space] + Phosphoenolpyruvate [cytosol] ⇌ Arbutin-6P [cytosol] + Pyruvate [cytosol]. arbutin transport via PEP:Pyr PTS, encoded by WP_158098580.1 or WP_087171779.1.
- Sorbitol [extracellular space] + Phosphoenolpyruvate [cytosol] ⇌ Sorbitol 6-phosphate [cytosol] + Pyruvate [cytosol]. D-sorbitol transport via PEP:Pyr PTS (periplasm), encoded by WP_158098580.1 or WP_087171779.1.
- D-Mannose [extracellular space] + Phosphoenolpyruvate [cytosol] ⇌ D-mannose-6-phosphate [cytosol] + Pyruvate [cytosol]. D-mannose transport via PEP:Pyr PTS, encoded by WP_158098580.1 or WP_087171779.1.
- D-Glucose [extracellular space] + Phosphoenolpyruvate [cytosol] ⇌ Pyruvate [cytosol] + D-glucose-6-phosphate [cytosol]. D-glucose transport via PEP:Pyr PTS, encoded by WP_158098580.1 or WP_087171779.1 or WP_087171780.1.
- TRHL [extracellular space] + Phosphoenolpyruvate [cytosol] ⇌ Trehalose 6-phosphate [cytosol] + Pyruvate [cytosol]. trehalose transport via PEP:Pyr PTS, encoded by WP_158098580.1 or WP_087171779.1.
- L-Proline [extracellular space] + Na+ [extracellular space] ⇌ L-Proline [cytosol] + Na+ [cytosol]. Na+/Proline-L symporter, encoded by WP_206406285.1.
- Cd2+ [cytosol] + H2O [cytosol] + ATP [cytosol] → Cd2+ [extracellular space] + ADP [cytosol] + Phosphate [cytosol] + H+ [cytosol]. Cadmium-translocating P-type ATPase (EC 3.6.3.3, 3.6.3.46, 3.A.3.-.-), encoded by WP_087171474.1 or WP_087172197.1 or WP_087169892.1.
- Glycerol-3-phosphate [extracellular space] + H2O [cytosol] + ATP [cytosol] → ADP [cytosol] + Phosphate [cytosol] + H+ [cytosol] + Glycerol-3-phosphate [cytosol]. ATP phosphohydrolase (glycerol-3-phosphate-importing) (EC 3.6.3.20, 7.6.2.j), encoded by WP_087170628.1 or WP_087172633.1 or WP_087170625.1.
- L-Glutamate [extracellular space] + Na+ [extracellular space] ⇌ L-Glutamate [cytosol] + Na+ [cytosol]. Na+/glutamate symport, encoded by WP_087170005.1.
- L-Leucine [extracellular space] + H2O [cytosol] + ATP [cytosol] → L-Leucine [cytosol] + ADP [cytosol] + Phosphate [cytosol] + H+ [cytosol]. nonpolar-amino-acid-transporting ATPase (EC 3.6.3.22), encoded by WP_204655817.1 or WP_087170539.1 or WP_087170535.1 or WP_087170537.1 or WP_087170536.1.
- chromate [cytosol] + H+ [extracellular space] ⇌ chromate [extracellular space] + H+ [cytosol]. chromate transport out via proton antiport (EC 2.A.51.-.-), encoded by WP_087171072.1.
- Cys-Gly [extracellular space] + H2O [cytosol] + ATP [cytosol] → Cys-Gly [cytosol] + ADP [cytosol] + Phosphate [cytosol] + H+ [cytosol]. oligopeptide-transporting ATPase (EC 3.6.3.23, 3.A.1.5.-), encoded by WP_242957539.1 or WP_204657871.1 or WP_087171495.1 or WP_158098603.1 or WP_158098583.1 or WP_087171336.1.
- NH3 [extracellular space] ⇌ NH3 [cytosol]. Ammonia transport via diffusion, encoded by WP_087171017.1.
- L-Arginine [extracellular space] + Ornithine [cytosol] ⇌ Ornithine [extracellular space] + L-Arginine [cytosol]. arginine/ornithine antiporter (periplasm), encoded by WP_087171430.1.
- Ni2+ [extracellular space] + H2O [cytosol] + ATP [cytosol] → Ni2+ [cytosol] + ADP [cytosol] + Phosphate [cytosol] + H+ [cytosol]. nickel transport via ABC system (EC 3.6.3.24, 7.2.2.i), encoded by WP_087171494.1.
- K+ [extracellular space] + H+ [extracellular space] ⇌ K+ [cytosol] + H+ [cytosol]. potassium irreversible transport via proton symporter (EC 2.A.37.-.-), encoded by WP_242957576.1.
- Gly-Met [extracellular space] + H2O [cytosol] + ATP [cytosol] → Gly-Met [cytosol] + ADP [cytosol] + Phosphate [cytosol] + H+ [cytosol]. oligopeptide-transporting ATPase (EC 3.6.3.23, 3.A.1.5.-), encoded by WP_087171495.1 or WP_158098603.1 or WP_158098583.1 or WP_087171336.1.
- Phosphate [extracellular space] + H2O [cytosol] + ATP [cytosol] → ADP [cytosol] + 2 Phosphate [cytosol] + H+ [cytosol]. phosphate-transporting ATPase (EC 3.6.3.27, 3.A.1.7.-, 7.3.2.1), encoded by WP_087171743.1 or WP_087169811.1 or WP_087171115.1 or WP_087172289.1 or WP_087170313.1 or WP_087171342.1 or WP_242957472.1 or WP_087171744.1 or WP_087171745.1 or WP_087171746.1.
- L-Methionine [extracellular space] + H2O [cytosol] + ATP [cytosol] → L-Methionine [cytosol] + ADP [cytosol] + Phosphate [cytosol] + H+ [cytosol]. nonpolar-amino-acid-transporting ATPase (EC 3.6.3.22), encoded by (WP_087172549.1 and WP_087172548.1) or WP_087172550.1.
- Zn2+ [extracellular space] + H2O [cytosol] + ATP [cytosol] → Zn2+ [cytosol] + ADP [cytosol] + Phosphate [cytosol] + H+ [cytosol]. zinc transport via ABC system (EC 3.A.1.15.-, 7.2.2.s), encoded by WP_206406303.1 or (WP_087171759.1 and WP_087171758.1).
- ala-L-asp-L [extracellular space] + H2O [cytosol] + ATP [cytosol] → ala-L-asp-L [cytosol] + ADP [cytosol] + Phosphate [cytosol] + H+ [cytosol]. oligopeptide-transporting ATPase (EC 3.6.3.23, 3.A.1.5.-), encoded by WP_087171495.1 or WP_158098603.1 or WP_158098583.1 or WP_087171336.1.
- Melibiose [extracellular space] + H+ [extracellular space] ⇌ Melibiose [cytosol] + H+ [cytosol]. melibiose transport in via symport, encoded by WP_087169738.1.
- Taurine [extracellular space] + H2O [cytosol] + ATP [cytosol] → Taurine [cytosol] + ADP [cytosol] + Phosphate [cytosol] + H+ [cytosol]. ATP phosphohydrolase (taurine-importing) (EC 3.6.3.36, 3.A.1.17.-), encoded by WP_087171414.1 or WP_087170477.1.
- Gly-Phe [extracellular space] + H2O [cytosol] + ATP [cytosol] → ADP [cytosol] + Phosphate [cytosol] + H+ [cytosol] + Gly-Phe [cytosol]. Gly-Phe ABC transporters (EC 3.A.1.5.-), encoded by WP_087171495.1 or WP_158098603.1 or WP_158098583.1 or WP_087171336.1.
- Spermidine [extracellular space] + H2O [cytosol] + ATP [cytosol] → Spermidine [cytosol] + ADP [cytosol] + Phosphate [cytosol] + H+ [cytosol]. spermidine transport via ABC system (EC 3.6.3.31), encoded by WP_087169909.1 or WP_087169907.1 or WP_164488815.1 or WP_087169910.1 or WP_087169908.1.
- D-Methionine [extracellular space] + H2O [cytosol] + ATP [cytosol] → D-Methionine [cytosol] + ADP [cytosol] + Phosphate [cytosol] + H+ [cytosol]. D-methionine transport via ABC system (EC 7.4.2.j), encoded by WP_087172549.1 and WP_087172548.1.
- L-Alanine [extracellular space] + H+ [extracellular space] ⇌ L-Alanine [cytosol] + H+ [cytosol]. L-alanine transport in via proton symport, encoded by WP_087171682.1.
- L-Alanine [extracellular space] + Na+ [extracellular space] ⇌ L-Alanine [cytosol] + Na+ [cytosol]. Alanine-Sodium symporter, encoded by WP_087171682.1.
- Gly-Cys [extracellular space] + H2O [cytosol] + ATP [cytosol] → ADP [cytosol] + Phosphate [cytosol] + H+ [cytosol] + Gly-Cys [cytosol]. Gly-Cys ABC transporters (EC 3.A.1.5.-), encoded by WP_087171495.1 or WP_158098603.1 or WP_158098583.1 or WP_087171336.1 or WP_087171493.1 or WP_087172452.1 or WP_087171853.1 or WP_087171854.1 or WP_087172451.1 or WP_087171492.1.
- Putrescine [extracellular space] + H2O [cytosol] + ATP [cytosol] → ADP [cytosol] + Phosphate [cytosol] + H+ [cytosol] + Putrescine [cytosol]. putrescine transport via ABC system (EC 3.6.3.31), encoded by WP_087169909.1 or WP_087169907.1 or WP_164488815.1 or WP_087169910.1 or WP_087169908.1.
- XAN [extracellular space] + H+ [extracellular space] ⇌ H+ [cytosol] + XAN [cytosol]. Xanthine ion-coupled transport (EC 2.A.40.-.-), encoded by WP_087171381.1.
- Gly-Gln [extracellular space] + H2O [cytosol] + ATP [cytosol] → ADP [cytosol] + Phosphate [cytosol] + H+ [cytosol] + Gly-Gln [cytosol]. oligopeptide-transporting ATPase (EC 3.6.3.23, 3.A.1.5.-), encoded by WP_087171495.1 or WP_158098603.1 or WP_158098583.1 or WP_087171336.1.
- Allantoin [extracellular space] + H+ [extracellular space] ⇌ Allantoin [cytosol] + H+ [cytosol]. allantoin transport in via proton symport, encoded by WP_087172221.1.
- Riboflavin [extracellular space] + H+ [extracellular space] ⇌ H+ [cytosol] + Riboflavin [cytosol]. riboflavin transport in via proton symport, encoded by WP_087169753.1.
- Amylotriose [extracellular space] + H2O [cytosol] + ATP [cytosol] → Amylotriose [cytosol] + ADP [cytosol] + Phosphate [cytosol] + H+ [cytosol]. ATP phosphohydrolase (disaccharide-importing) (EC 3.6.3.18), encoded by WP_087170188.1.
- D-Alanine [extracellular space] + H+ [extracellular space] ⇌ H+ [cytosol] + D-Alanine [cytosol]. D-alanine transport via proton symport (EC 2.A.3.1.-), encoded by WP_087171682.1.
- Cytosine [extracellular space] + H+ [extracellular space] ⇌ Cytosine [cytosol] + H+ [cytosol]. cytosine transport in via proton symport, encoded by WP_087172221.1.
- H2O [cytosol] + ATP [cytosol] + K+ [extracellular space] → ADP [cytosol] + Phosphate [cytosol] + H+ [cytosol] + K+ [cytosol]. K(+)-importing ATPase (EC 3.6.3.10, 3.6.3.12, 7.2.2.d), encoded by WP_087172244.1 or WP_087172242.1 or WP_087172243.1.
- Thiamin [extracellular space] + H+ [extracellular space] ⇌ Thiamin [cytosol] + H+ [cytosol]. Thiamine transporter, encoded by WP_087172221.1.
- Fe2+ [cytosol] ⇌ Fe2+ [extracellular space]. iron (II) transport via diffusion (extracellular to periplasm), encoded by WP_087171453.1 or WP_087171609.1.
- H2O [cytosol] + ATP [cytosol] + Maltose [extracellular space] → ADP [cytosol] + Phosphate [cytosol] + H+ [cytosol] + Maltose [cytosol]. Maltose-ABC transport (EC 3.6.3.18, 3.6.3.19, 3.A.1.1.-), encoded by WP_087170188.1 or WP_087172647.1 or WP_242957464.1 or WP_087172649.1 or WP_087172648.1 or WP_087171617.1 or WP_087172632.1 or WP_087171434.1 or WP_087171699.1 or WP_087170439.1 or WP_087172735.1 or WP_087170627.1 or WP_087171504.1 or WP_087170438.1 or WP_242957451.1 or WP_242957524.1 or WP_087172631.1 or WP_087171435.1 or WP_087172736.1 or WP_087171616.1.
- BET [extracellular space] + H2O [cytosol] + ATP [cytosol] → BET [cytosol] + ADP [cytosol] + Phosphate [cytosol] + H+ [cytosol]. Glycine betaine transport via ABC system (EC 3.A.1.12.-), encoded by WP_242957511.1.
- Phosphate [cytosol] + H+ [cytosol] → Phosphate [extracellular space] + H+ [extracellular space]. Inorganic phosphate transporter (EC 2.A.20.-.-), encoded by WP_087172559.1.
- Gly-Tyr [extracellular space] + H2O [cytosol] + ATP [cytosol] → ADP [cytosol] + Phosphate [cytosol] + H+ [cytosol] + Gly-Tyr [cytosol]. Gly-Try ABC transporters (EC 3.A.1.5.-), encoded by WP_087171495.1 or WP_158098603.1 or WP_158098583.1 or WP_087171336.1.
- H+ [cytosol] + Na+ [extracellular space] ⇌ H+ [extracellular space] + Na+ [cytosol]. Proton sodium antiport, encoded by WP_087171988.1 or WP_087172115.1 or WP_087169858.1 or WP_087172026.1 or WP_087171848.1 or WP_087171003.1 or WP_087172529.1 or WP_087171988.1 or WP_087172115.1 or WP_087169858.1 or WP_087172026.1 or WP_087171848.1 or WP_087171003.1 or WP_087172529.1 or WP_087170738.1 or WP_087172415.1.
- H2O [cytosol] + ATP [cytosol] + L-Proline [extracellular space] → ADP [cytosol] + Phosphate [cytosol] + H+ [cytosol] + L-Proline [cytosol]. nonpolar-amino-acid-transporting ATPase (EC 3.6.3.22), encoded by WP_242957511.1.
- Mn2+ [extracellular space] + H+ [extracellular space] → Mn2+ [cytosol] + H+ [cytosol]. manganese transport in via proton symport (EC 2.A.55.-.-), encoded by WP_087171267.1.
- L-Methionine S-oxide [extracellular space] + H2O [cytosol] + ATP [cytosol] → L-Methionine S-oxide [cytosol] + ADP [cytosol] + Phosphate [cytosol] + H+ [cytosol]. L-methionine S-oxide transport via ABC system, encoded by WP_087172549.1 and WP_087172548.1.
- Hg2+ [cytosol] + H2O [cytosol] + ATP [cytosol] → Hg2+ [extracellular space] + ADP [cytosol] + Phosphate [cytosol] + H+ [cytosol]. Mercury (Hg+2) ABC transporter (periplasm), encoded by WP_087171474.1 or WP_087172197.1 or WP_087169892.1.
- Ala-Leu [extracellular space] + H2O [cytosol] + ATP [cytosol] → ADP [cytosol] + Phosphate [cytosol] + H+ [cytosol] + Ala-Leu [cytosol]. oligopeptide-transporting ATPase (EC 3.6.3.23, 3.A.1.5.-), encoded by WP_087171495.1 or WP_158098603.1 or WP_158098583.1 or WP_087171336.1.
- gly-asp-L [extracellular space] + H2O [cytosol] + ATP [cytosol] → ADP [cytosol] + Phosphate [cytosol] + H+ [cytosol] + gly-asp-L [cytosol]. oligopeptide-transporting ATPase (EC 3.6.3.23), encoded by WP_087171495.1 or WP_158098603.1 or WP_158098583.1 or WP_087171336.1.
- Phosphate [extracellular space] + 3 Na+ [extracellular space] ⇌ Phosphate [cytosol] + 3 Na+ [cytosol]. phosphate transport in/out via three Na+ symporter (EC 2.A.58.-.-), encoded by WP_087170838.1 or WP_087172694.1.
- HYXN [extracellular space] + H+ [extracellular space] ⇌ H+ [cytosol] + HYXN [cytosol]. Hypoxanthine ion-coupled transport, encoded by WP_087171160.1.
- gly-pro-L [extracellular space] + H2O [cytosol] + ATP [cytosol] → ADP [cytosol] + Phosphate [cytosol] + H+ [cytosol] + gly-pro-L [cytosol]. Dipeptide transport via ABC system (gly-pro-L) (EC 3.A.1.5.-), encoded by WP_087171495.1 or WP_158098603.1 or WP_158098583.1 or WP_087171336.1.
- Maltohexaose [extracellular space] + H2O [cytosol] + ATP [cytosol] → ADP [cytosol] + Phosphate [cytosol] + H+ [cytosol] + Maltohexaose [cytosol]. maltohexaose transport via ABC system (periplasm), encoded by WP_087170188.1.
- Gly-Leu [extracellular space] + H2O [cytosol] + ATP [cytosol] → ADP [cytosol] + Phosphate [cytosol] + H+ [cytosol] + Gly-Leu [cytosol]. Gly-Leu ABC transporters (EC 3.A.1.5.-), encoded by WP_087171495.1 or WP_158098603.1 or WP_158098583.1 or WP_087171336.1.
- L-Isoleucine [extracellular space] + H2O [cytosol] + ATP [cytosol] → ADP [cytosol] + Phosphate [cytosol] + H+ [cytosol] + L-Isoleucine [cytosol]. nonpolar-amino-acid-transporting ATPase (EC 3.6.3.22), encoded by WP_204655817.1 or WP_087170539.1 or WP_087170535.1 or WP_087170537.1 or WP_087170536.1.
- BIOT [extracellular space] + H2O [cytosol] + ATP [cytosol] → ADP [cytosol] + Phosphate [cytosol] + H+ [cytosol] + BIOT [cytosol]. Biotin ABC transporter, encoded by WP_087171608.1.
- H+ [extracellular space] + K+ [cytosol] ⇌ H+ [cytosol] + K+ [extracellular space]. potassium transport out via proton antiport (EC 2.A.37.-.-), encoded by WP_087172563.1.
- gly-glu-L [extracellular space] + H2O [cytosol] + ATP [cytosol] → ADP [cytosol] + Phosphate [cytosol] + H+ [cytosol] + gly-glu-L [cytosol]. Dipeptide transport via ABC system (gly-glu), encoded by WP_087171495.1 or WP_158098603.1 or WP_158098583.1 or WP_087171336.1.
- Ala-Gln [extracellular space] + H2O [cytosol] + ATP [cytosol] → ADP [cytosol] + Phosphate [cytosol] + H+ [cytosol] + Ala-Gln [cytosol]. oligopeptide-transporting ATPase (EC 3.6.3.23, 3.A.1.5.-), encoded by WP_087171495.1 or WP_158098603.1 or WP_158098583.1 or WP_087171336.1.
- Uracil [extracellular space] + H+ [extracellular space] ⇌ H+ [cytosol] + Uracil [cytosol]. Uracil permease (EC 2.A.40.-.-), encoded by WP_087169762.1 or WP_087171381.1 or WP_087172221.1.
- met-L-ala-L [extracellular space] + H2O [cytosol] + ATP [cytosol] → ADP [cytosol] + Phosphate [cytosol] + H+ [cytosol] + met-L-ala-L [cytosol]. Dipeptide transport via ABC system (met-ala) (EC 3.A.1.5.-), encoded by WP_087171495.1 or WP_158098603.1 or WP_158098583.1 or WP_087171336.1.
- L-Valine [extracellular space] + H2O [cytosol] + ATP [cytosol] → ADP [cytosol] + Phosphate [cytosol] + H+ [cytosol] + L-Valine [cytosol]. nonpolar-amino-acid-transporting ATPase (EC 3.6.3.22), encoded by WP_204655817.1 or WP_087170539.1 or WP_087170535.1 or WP_087170537.1 or WP_087170536.1.
- gly-asn-L [extracellular space] + H2O [cytosol] + ATP [cytosol] → gly-asn-L [cytosol] + ADP [cytosol] + Phosphate [cytosol] + H+ [cytosol]. Dipeptide transport via ABC system (gly-asn) (EC 3.A.1.5.-), encoded by WP_087171495.1 or WP_158098603.1 or WP_158098583.1 or WP_087171336.1.
- K+ [extracellular space] ⇌ K+ [cytosol]. Potassium uptake (EC 1.A.1.-.-), encoded by WP_087169752.1.
- Ala-His [extracellular space] + H2O [cytosol] + ATP [cytosol] → ADP [cytosol] + Phosphate [cytosol] + H+ [cytosol] + Ala-His [cytosol]. oligopeptide-transporting ATPase (EC 3.6.3.23, 3.A.1.5.-), encoded by WP_087171495.1 or WP_158098603.1 or WP_158098583.1 or WP_087171336.1.
- Ala-Ala [extracellular space] + H2O [cytosol] + ATP [cytosol] → ADP [cytosol] + Phosphate [cytosol] + H+ [cytosol] + Ala-Ala [cytosol]. D-alanyl-D-alanine (DalaDala) transport via ABC system (periplasm) (EC 3.6.3.23), encoded by WP_242957539.1 or WP_204657871.1.
- psicoselysine [extracellular space] + H+ [extracellular space] ⇌ H+ [cytosol] + psicoselysine [cytosol]. psicoselysine transport via proton symport (periplasm), encoded by WP_087171843.1.
- fructoselysine [extracellular space] + H+ [extracellular space] ⇌ H+ [cytosol] + fructoselysine [cytosol]. Fructoselysine transport via proton symport (periplasm), encoded by WP_087171843.1.
- H2O [cytosol] → H2O [extracellular space]. H2Ot5, no gene assigned.
- fe3 [extracellular space] + H2O [cytosol] + ATP [cytosol] → fe3 [cytosol] + ADP [cytosol] + Phosphate [cytosol] + H+ [cytosol]. ATP phosphohydrolase (ferric-ion-transporting) (EC 3.6.3.30, 7.2.2.e), no gene assigned.
- O2 [extracellular space] ⇌ O2 [cytosol]. O2 transport via diffusion, no gene assigned.
- CO2 [extracellular space] ⇌ CO2 [cytosol]. CO2 transporter via diffusion, no gene assigned.
- Ca2+ [extracellular space] + H+ [cytosol] → Ca2+ [cytosol] + H+ [extracellular space]. calcium transport in/out via proton antiporter (EC 2.A.19.-.-), no gene assigned.
- Nicotinamide ribonucleotide [extracellular space] → Nicotinamide ribonucleotide [cytosol]. NMN permease (periplasm), no gene assigned.
- 7-8-Diaminononanoate [cytosol] + H+ [cytosol] → H+ [extracellular space] + 7-8-Diaminononanoate [extracellular space]. Transport of 7,8-diaminononanoate, extracellular, no gene assigned.
- 2 H+ [extracellular space] + Dephospho-CoA [extracellular space] → 2 H+ [cytosol] + Dephospho-CoA [cytosol]. Dephospho-CoA transporter, no gene assigned.
- H2O [cytosol] + ATP [cytosol] + Heme [extracellular space] → ADP [cytosol] + Phosphate [cytosol] + Heme [cytosol] + H+ [cytosol]. Heme transport via ABC system, no gene assigned.
- L-Tryptophan [extracellular space] + H+ [extracellular space] → L-Tryptophan [cytosol] + H+ [cytosol]. L-tryptophan transport in via proton symport (EC 2.A.3.1.-), no gene assigned.
- H+ [extracellular space] + 8-Amino-7-oxononanoate [extracellular space] → H+ [cytosol] + 8-Amino-7-oxononanoate [cytosol]. Transport of 8-amino-7-oxononanoate, extracellular, no gene assigned.
- H+ [extracellular space] + Folate [extracellular space] → H+ [cytosol] + Folate [cytosol]. folate transport via proton simport, no gene assigned.
- 1,2-Diacyl-sn-glycerol dioctadecanoyl [extracellular space] → 1,2-Diacyl-sn-glycerol dioctadecanoyl [cytosol]. 1,2 diacylglycerol transport via flipping (periplasm to cytoplasm, n-C18:0), no gene assigned.
- H2O [cytosol] + ATP [cytosol] + GSH [extracellular space] → ADP [cytosol] + Phosphate [cytosol] + GSH [cytosol] + H+ [cytosol]. Reduced glutathione via ABC system (periplasm) (EC 7.4.2.i), no gene assigned.
- H+ [cytosol] + 2 Cl- [extracellular space] → H+ [extracellular space] + 2 Cl- [cytosol]. Chloride/proton antiport, no gene assigned.
- H+ [cytosol] + fe3 [extracellular space] → H+ [extracellular space] + fe3 [cytosol]. TRANS-RXNBWI-115525, no gene assigned.
- Cu2+ [extracellular space] + H2O [cytosol] + ATP [cytosol] → Cu2+ [cytosol] + ADP [cytosol] + Phosphate [cytosol] + H+ [cytosol]. Copper transport via ABC system, encoded by WP_087171474.1 or WP_087172197.1 or WP_087172021.1 or WP_087169892.1.
- H2O [cytosol] + ATP [cytosol] + Cu2+ [cytosol] → ADP [cytosol] + Phosphate [cytosol] + Cu2+ [extracellular space] + H+ [cytosol]. Copper-transporting ATPase (EC 3.6.3.-, 3.6.3.4, 3.A.3.-.-), encoded by WP_087171474.1 or WP_087172197.1 or WP_087172021.1 or WP_087169892.1.
- Co2+ [extracellular space] + H2O [cytosol] + ATP [cytosol] → ADP [cytosol] + Phosphate [cytosol] + H+ [cytosol] + Co2+ [cytosol]. Cobalt-ABC transport, encoded by WP_087171574.1 or WP_087171573.1.
- Co2+ [cytosol] ⇌ Co2+ [extracellular space]. cobalt (Co+2) transport via diffusion (extracellular to periplasm), encoded by WP_087172638.1.
- Mg [cytosol] ⇌ Mg [extracellular space]. magnesium transport in/out via permease (no H+) (EC 1.A.35.-.-), encoded by WP_087172638.1.
- H2O [cytosol] + ATP [cytosol] + Mg [extracellular space] → ADP [cytosol] + Phosphate [cytosol] + H+ [cytosol] + Mg [cytosol]. Mg2+-importing ATPase (EC 3.6.3.2, 7.2.2.m), no gene assigned.
- 2 H+ [cytosol] + Mg [extracellular space] → 2 H+ [extracellular space] + Mg [cytosol]. magnesium (Mg+2) transport in/out via proton antiport (periplasm), no gene assigned.
- cytochrome-aa-red [cytosol] + 0.5 O2 [cytosol] + 4 H+ [cytosol] → cytochrome-aa-ox [cytosol] + H2O [cytosol] + 2 H+ [extracellular space]. cytochrome-aa oxidase (2 protons translocated), no gene assigned.
- Menaquinol 8 [cytosol] + cytochrome-aa-ox [cytosol] → 2 H+ [extracellular space] + Menaquinone 8 [cytosol] + cytochrome-aa-red [cytosol]. cytochrome-aa reductase (menaquinol: 2 protons), no gene assigned.

Subsystem: Transport